# Cardiolipin Biosynthesis CL(20:5(5Z,8Z,11Z,14Z,17Z)/20:5(5Z,8Z,11Z,14Z,17Z)/18:2(9Z,12Z)/20:2(11Z,14Z)) (SMP0338044)

Organism: Mus musculus
Category: Metabolite Pathway / Metabolic

## Summary
Cardiolipin (CL) is an important component of the inner mitochondrial membrane where it constitutes about 20% of the total lipid composition. It is essential for the optimal function of numerous enzymes that are involved in mitochondrial energy metabolism (Wikipedia). Cardiolipin biosynthesis occurs mainly in the mitochondria, but there also exists an alternative synthesis route for CDP-diacylglycerol that takes place in the endoplasmic reticulum. This second route may supplement this pathway. All membrane-localized enzymes are coloured dark green in the image. First, dihydroxyacetone phosphate (or glycerone phosphate) from glycolysis is used by the cytosolic enzyme glycerol-3-phosphate dehydrogenase [NAD(+)] to synthesize sn-glycerol 3-phosphate. Second, the mitochondrial outer membrane enzyme glycerol-3-phosphate acyltransferase esterifies an acyl-group to the sn-1 position of sn-glycerol 3-phosphate to form 1-acyl-sn-glycerol 3-phosphate (lysophosphatidic acid or LPA). Third, the enzyme 1-acyl-sn-glycerol-3-phosphate acyltransferase converts LPA into phosphatidic acid (PA or 1,2-diacyl-sn-glycerol 3-phosphate) by esterifying an acyl-group to the sn-2 position of the glycerol backbone. PA is then transferred to the inner mitochondrial membrane to continue cardiolipin synthesis. Fourth, magnesium-dependent phosphatidate cytidylyltransferase catalyzes the conversion of PA into CDP-diacylglycerol. Fifth, CDP-diacylglycerol--glycerol-3-phosphate 3-phosphatidyltransferase synthesizes phosphatidylglycerophosphate (PGP). Sixth, phosphatidylglycerophosphatase and protein-tyrosine phosphatase dephosphorylates PGP to form phosphatidylglycerol (PG). Last, cardiolipin synthase catalyzes the synthesis of cardiolipin by transferring a phosphatidyl group from a second CDP-diacylglycerol to PG. It requires a divalent metal cation cofactor.

## References
PMID 3027100, PMID 3755721, PMID 3015943, PMID 1721057, PMID 16682971, PMID 16141072